Lactobacillus taiwanensis strain 107u (Tjmoutinho/Lactobacillus): Peptidoglycan biosynthesis
Organism: Lactobacillus taiwanensis
7 reactions and 4 genes.
The model file names no subsystems; reactions are grouped by the subsystem or pathway that their identifiers have in BiGG, VMH, KEGG or MetaCyc, so a group may be only a fragment of its pathway.

reaction | equation | compartment | EC | gene rule | PMID
UDP-N-acetylmuramoyl-L-alanyl-D-glutamate:L-lysine gamma-ligase (ADP-forming) | ATP + L-Lysine + UDP-N-acetylmuramoyl-L-alanyl-D-glutamate <=> ADP + Phosphate + H+ + UDP-N-acetylmuramoyl-L-alanyl-D-glutamyl-L-lysine | cytosol | 6.3.2.7 | 508451_._21_._peg_._2023 | -
Undecaprenyl-diphosphate phosphohydrolase | H2O + Bactoprenyl diphosphate => Phosphate + 2 H+ + Undecaprenylphosphate | cytosol | 3.6.1.27 | - | -
UDPMurAc(oyl-L-Ala-D-gamma-Glu-L-Lys-D-Ala-D-Ala):undecaprenyl-phosphate phospho-N-acetylmuramoyl-pentapeptide-transferase | Undecaprenylphosphate + UDPMurAc(oyl-L-Ala-D-gamma-Glu-L-Lys-D-Ala-D-Ala) <=> UMP + MurAc(oyl-L-Ala-D-gamma-Glu-L-Lys-D-Ala-D-Ala)-diphospho- undecaprenol | cytosol | 2.7.8.13 | 508451_._21_._peg_._718 | -
UDP-N-acetylmuramoyl-L-alanyl-gamma-D-glutamyl-meso-2,6-diaminopimeloyl-D-alanyl-D-alanine:undecaprenyl-phosphate phospho-N-acetylmuramoyl-pentapeptide-transferase | Undecaprenylphosphate + UDP-N-acetylmuramoyl-L-alanyl-D-glutamyl-6-carboxy-L-lysyl-D-alanyl- D-alanine <=> UMP + Undecaprenyl-diphospho-N-acetylmuramoyl-L-alanyl-D-glutamyl-meso-2-6-diaminopimeloyl-D-alanyl-D-alanine | cytosol | 2.7.8.13 | 508451_._21_._peg_._718 | -
UDP-N-acetyl-D-glucosamine:undecaprenyl-diphospho-N-acetylmuramoyl-L-alanyl-gamma-D-glutamyl-meso-2,6-diaminopimeloyl-D-alanyl-D-alanine 4-beta-N-acetylglucosaminlytransferase | UDP-N-acetylglucosamine + Undecaprenyl-diphospho-N-acetylmuramoyl-L-alanyl-D-glutamyl-meso-2-6-diaminopimeloyl-D-alanyl-D-alanine <=> UDP + Undecaprenyl-diphospho-N-acetylmuramoyl--N-acetylglucosamine-L-ala-D-glu-meso-2-6-diaminopimeloyl-D-ala-D-ala | cytosol | 2.4.1.227 | 508451_._21_._peg_._716 | -
UDP-N-acetyl-D-glucosamine:N-acetyl-alpha-D-muramyl(oyl-L-Ala-gamma-D-Glu-L-Lys-D-Ala-D-Ala)-diphosphoundecaprenol 4-beta-N-acetylglucosaminlytransferase | UDP-N-acetylglucosamine + MurAc(oyl-L-Ala-D-gamma-Glu-L-Lys-D-Ala-D-Ala)-diphospho- undecaprenol <=> UDP + Undecaprenyl-diphospho-N-acetylmuramoyl-(N-acetylglucosamine)-L-alanyl-gamma-D-glutamyl-L-lysyl-D-alanyl-D-alanine | cytosol | 2.4.1.227 | 508451_._21_._peg_._716 | -
Undecaprenyl-diphospho-N-acetylmuramoyl-(N-acetylglucosamine)-L-alanyl-gamma-D-glutamyl-L-lysyl-D-alanyl-D-alanine:ammonia ligase (ADP-forming) | ATP + NH3 + Undecaprenyl-diphospho-N-acetylmuramoyl-(N-acetylglucosamine)-L-alanyl-gamma-D-glutamyl-L-lysyl-D-alanyl-D-alanine => ADP + Phosphate + H+ + Undecaprenyl-diphospho-N-acetylmuramoyl-(N-acetylglucosamine)-L-alanyl-D-isoglutaminyl-L-lysyl-D-alanyl-D-alanine | cytosol | 6.3.5.- | 508451_._21_._peg_._2029 | -